One subsystem of MEint10152Balanced (celawson87/reverseEcology), a genome-scale metabolic model of an organism or community that the file does not name: 5 reactions and 2 genes.

reaction | equation | compartment | EC | gene rule | PMID
Amylomaltase (maltotriose) | Maltose + Amylotriose <=> D-Glucose + Maltotetraose | cytoplasm | 2.4.1.25 | kb|g.236126.CDS.1850 | -
Amylomaltase (maltohexaose) | Maltose + Maltohexaose <=> D-Glucose + Maltoheptaose | cytoplasm | 2.4.1.25 | kb|g.236126.CDS.1850 | -
Amylomaltase (maltotetraose) | Maltose + Maltotetraose <=> D-Glucose + Maltopentaose | cytoplasm | 2.4.1.25 | kb|g.236126.CDS.1850 | -
Amylomaltase (maltopentaose) | Maltose + Maltopentaose <=> D-Glucose + Maltohexaose | cytoplasm | 2.4.1.25 | kb|g.236126.CDS.1850 | -
cpd00155 phosphorylase | H+ + Phosphate + Glycogen <=> Glucose-1-phosphate + glycogen(n-1) | cytoplasm | 2.4.1.1 | kb|g.236126.CDS.2 | -

Genes: kb|g.236126.CDS.1850, kb|g.236126.CDS.2

Subsystem: Glycogen metabolism|Maltose and Maltodextrin Utilization